Fatty acid synthesis in Bacillus subtilis subsp spizizenii DV1 B 1
Subsystem of AGORA2 Bacillus subtilis subsp spizizenii DV1 B 1, a genome-scale metabolic model of Bacillus subtilis subsp spizizenii DV1 B 1, version 2.01. It holds 144 reactions and 18 genes.

1. 2-methylpropionyl-ACPmalonyl-[acyl-carrier-protein] C-acyltransferase (decarboxylating), EC 2.3.1.41
   2-methylpropionyl-ACP,isobutyryl-ACP + H+ + Malonyl-[acyl-carrier protein] → 4-methyl-3-oxo-pentanoyl-ACP + acyl carrier protein + CO2  (cytosol)
   Genes: GYQ_RS0106310 and GYQ_RS0106315

2. 4-methyl-3-oxo-pentanoyl-ACPNADP+ oxidoreductase, EC 1.1.1.100
   4-methyl-3-oxo-pentanoyl-ACP + H+ + NADPH ⇌ 4-methyl-3-hydroxy-pentanoyl-ACP + NADP+  (cytosol)
   Genes: GYQ_RS0110070 or GYQ_RS0108865 or GYQ_RS0114800 or GYQ_RS0101450 or GYQ_RS0116830 or GYQ_RS0116720

3. 3-methylbutanoyl-ACPmalonyl-[acyl-carrier-protein] C-acyltransferase (decarboxylating), EC 2.3.1.41
   3-methylbutanoyl-ACP,isovaleryl-ACP + H+ + Malonyl-[acyl-carrier protein] → 5-methyl-3-oxo-hexanoyl-ACP + acyl carrier protein + CO2  (cytosol)
   Genes: GYQ_RS0106315 and GYQ_RS0106310

4. 5-methyl-3-oxo-hexanoyl-ACPNADP+ oxidoreductase, EC 1.1.1.100
   5-methyl-3-oxo-hexanoyl-ACP + H+ + NADPH ⇌ 5-methyl-3-hydroxy-hexanoyl-ACP + NADP+  (cytosol)
   Genes: GYQ_RS0101450 or GYQ_RS0116830 or GYQ_RS0116720 or GYQ_RS0110070 or GYQ_RS0114800 or GYQ_RS0108865

5. 5-methyl-3-hydroxy-hexanoyl-ACP hydro-lyase, EC 4.2.1.59
   5-methyl-3-hydroxy-hexanoyl-ACP → 5-methyl-trans-hex-2-enoyl-ACP + H2O  (cytosol)

6. 5mthex2eACP[c][e]:nad[c]P+ oxidoreductase (A-specific), EC 1.3.1.10
   5-methyl-trans-hex-2-enoyl-ACP + H+ + NADPH → 5-methyl-hexanoyl-ACP + NADP+  (cytosol)
   Genes: GYQ_RS0104635

7. 5-methyl-hexanoyl-ACPmalonyl-[acyl-carrier-protein] C-acyltransferase (decarboxylating), EC 2.3.1.41
   5-methyl-hexanoyl-ACP + H+ + Malonyl-[acyl-carrier protein] → 7-methyl-3-oxo-octanoyl-ACP + acyl carrier protein + CO2  (cytosol)
   Genes: GYQ_RS0106315 and GYQ_RS0106310

8. 7-methyl-3-oxo-octanoyl-ACPNADP+ oxidoreductase, EC 1.1.1.100
   7-methyl-3-oxo-octanoyl-ACP + H+ + NADPH ⇌ 7-methyl-3-hydroxy-octanoyl-ACP + NADP+  (cytosol)
   Genes: GYQ_RS0114800 or GYQ_RS0108865 or GYQ_RS0110070 or GYQ_RS0116720 or GYQ_RS0116830 or GYQ_RS0101450

9. 7-methyl-3-hydroxy-octanoyl-ACP hydro-lyase, EC 4.2.1.59
   7-methyl-3-hydroxy-octanoyl-ACP → 7-methyl-trans-oct-2-enoyl-ACP + H2O  (cytosol)

10. 7mtoct2eACP[c][e]:nad[c]P+ oxidoreductase (A-specific), EC 1.3.1.10
   7-methyl-trans-oct-2-enoyl-ACP + H+ + NADPH → 7-methyl-octanoyl-ACP + NADP+  (cytosol)
   Genes: GYQ_RS0104635

11. 7-methyl-octanoyl-ACPmalonyl-[acyl-carrier-protein] C-acyltransferase (decarboxylating), EC 2.3.1.41
   7-methyl-octanoyl-ACP + H+ + Malonyl-[acyl-carrier protein] → 9-methyl-3-oxo-decanoyl-ACP + acyl carrier protein + CO2  (cytosol)
   Genes: GYQ_RS0106310 and GYQ_RS0106315

12. 9-methyl-3-oxo-decanoyl-ACPNADP+ oxidoreductase, EC 1.1.1.100
   9-methyl-3-oxo-decanoyl-ACP + H+ + NADPH ⇌ 9-methyl-3-hydroxy-decanoyl-ACP + NADP+  (cytosol)
   Genes: GYQ_RS0114800 or GYQ_RS0108865 or GYQ_RS0110070 or GYQ_RS0116830 or GYQ_RS0116720 or GYQ_RS0101450

13. 9-methyl-3-hydroxy-decanoyl-ACP hydro-lyase, EC 4.2.1.59
   9-methyl-3-hydroxy-decanoyl-ACP → 9-methyl-trans-dec-2-enoyl-ACP + H2O  (cytosol)

14. 9mtdec2eACP[c][e]:nad[c]P+ oxidoreductase (A-specific, EC 1.3.1.10
   9-methyl-trans-dec-2-enoyl-ACP + H+ + NADPH → 9-methyl-decanoyl-ACP + NADP+  (cytosol)
   Genes: GYQ_RS0104635

15. 9-methyl-decanoyl-ACPmalonyl-[acyl-carrier-protein] C-acyltransferase (decarboxylating), EC 2.3.1.41
   9-methyl-decanoyl-ACP + H+ + Malonyl-[acyl-carrier protein] → 11-methyl-3-oxo-dodecanoyl-ACP + acyl carrier protein + CO2  (cytosol)
   Genes: GYQ_RS0106310 and GYQ_RS0106315

16. 11-methyl-3-oxo-dodecanoyl-ACPNADP+ oxidoreductase, EC 1.1.1.100
   11-methyl-3-oxo-dodecanoyl-ACP + H+ + NADPH ⇌ 11-methyl-3-hydroxy-dodecanoyl-ACP + NADP+  (cytosol)
   Genes: GYQ_RS0108865 or GYQ_RS0114800 or GYQ_RS0110070 or GYQ_RS0116720 or GYQ_RS0116830 or GYQ_RS0101450

17. 11-methyl-3-hydroxy-dodecanoyl-ACP hydro-lyase, EC 4.2.1.59
   11-methyl-3-hydroxy-dodecanoyl-ACP → 11-methyl-trans-dodec-2-enoyl-ACP + H2O  (cytosol)

18. 11mtddec2eACP[c][e]:nad[c]P+ oxidoreductase (A-specific), EC 1.3.1.10
   11-methyl-trans-dodec-2-enoyl-ACP + H+ + NADPH → 11-methyl-dodecanoyl-ACP + NADP+  (cytosol)
   Genes: GYQ_RS0104635

19. 11-methyl-dodecanoyl-ACPmalonyl-[acyl-carrier-protein] C-acyltransferase (decarboxylating), EC 2.3.1.41
   11-methyl-dodecanoyl-ACP + H+ + Malonyl-[acyl-carrier protein] → 13-methyl-3-oxo-tetra-decanoyl-ACP + acyl carrier protein + CO2  (cytosol)
   Genes: GYQ_RS0106310 and GYQ_RS0106315

20. 13-methyl-3-oxo-tetra-decanoyl-ACPNADP+ oxidoreductase, EC 1.1.1.100
   13-methyl-3-oxo-tetra-decanoyl-ACP + H+ + NADPH ⇌ 13-methyl-3-hydroxy-tetra-decanoyl-ACP + NADP+  (cytosol)
   Genes: GYQ_RS0116830 or GYQ_RS0116720 or GYQ_RS0101450 or GYQ_RS0108865 or GYQ_RS0114800 or GYQ_RS0110070

21. 13-methyl-3-hydroxy-tetra-decanoyl-ACP hydro-lyase, EC 4.2.1.59
   13-methyl-3-hydroxy-tetra-decanoyl-ACP → 13-methyl-trans-tetra-dec-2-enoyl-ACP + H2O  (cytosol)

22. 13mtmrs2eACP[c][e]:nad[c]P+ oxidoreductase (A-specific), EC 1.3.1.10
   13-methyl-trans-tetra-dec-2-enoyl-ACP + H+ + NADPH → 13-methyl-tetra-decanoyl-ACP + NADP+  (cytosol)
   Genes: GYQ_RS0104635

23. 13-methyl-tetra-decanoyl-ACPmalonyl-[acyl-carrier-protein] C-acyltransferase (decarboxylating), EC 2.3.1.41
   13-methyl-tetra-decanoyl-ACP + H+ + Malonyl-[acyl-carrier protein] → 15-methyl-3-oxo-hexa-decanoyl-ACP + acyl carrier protein + CO2  (cytosol)
   Genes: GYQ_RS0106315 and GYQ_RS0106310

24. 15-methyl-3-oxo-hexa-decanoyl-ACPNADP+ oxidoreductase, EC 1.1.1.100
   15-methyl-3-oxo-hexa-decanoyl-ACP + H+ + NADPH ⇌ 15-methyl-3-hydroxy-hexa-decanoyl-ACP + NADP+  (cytosol)
   Genes: GYQ_RS0108865 or GYQ_RS0114800 or GYQ_RS0110070 or GYQ_RS0116720 or GYQ_RS0116830 or GYQ_RS0101450

25. 15-methyl-3-hydroxy-hexa-decanoyl-ACP hydro-lyase, EC 4.2.1.59
   15-methyl-3-hydroxy-hexa-decanoyl-ACP → 15-methyl-trans-hexa-dec-2-enoyl-ACP + H2O  (cytosol)

26. 15mtpalm2eACP[c][e]:nad[c]P+ oxidoreductase (A-specific), EC 1.3.1.10
   15-methyl-trans-hexa-dec-2-enoyl-ACP + H+ + NADPH → 15-methyl-hexa-decanoyl-ACP + NADP+  (cytosol)
   Genes: GYQ_RS0104635

27. 15-methyl-trans-hexa-dec-2-enoyl-ACPNAD+ oxidoreductase (A-specific), EC 1.3.1.9
   15-methyl-trans-hexa-dec-2-enoyl-ACP + H+ + NADH → 15-methyl-hexa-decanoyl-ACP + NAD+  (cytosol)
   Genes: GYQ_RS0106515

28. 13-methyl-trans-tetra-dec-2-enoyl-ACPNAD+ oxidoreductase (A-specific), EC 1.3.1.9
   13-methyl-trans-tetra-dec-2-enoyl-ACP + H+ + NADH → 13-methyl-tetra-decanoyl-ACP + NAD+  (cytosol)
   Genes: GYQ_RS0106515

29. 11-methyl-trans-dodec-2-enoyl-ACPNAD+ oxidoreductase (A-specific), EC 1.3.1.9
   11-methyl-trans-dodec-2-enoyl-ACP + H+ + NADH → 11-methyl-dodecanoyl-ACP + NAD+  (cytosol)
   Genes: GYQ_RS0106515

30. 9-methyl-trans-dec-2-enoyl-ACPNAD+ oxidoreductase (A-specific), EC 1.3.1.9
   9-methyl-trans-dec-2-enoyl-ACP + H+ + NADH → 9-methyl-decanoyl-ACP + NAD+  (cytosol)
   Genes: GYQ_RS0106515

31. 7-methyl-trans-oct-2-enoyl-ACPNAD+ oxidoreductase (A-specific), EC 1.3.1.9
   7-methyl-trans-oct-2-enoyl-ACP + H+ + NADH → 7-methyl-octanoyl-ACP + NAD+  (cytosol)
   Genes: GYQ_RS0106515

32. 5-methyl-trans-hex-2-enoyl-ACPNAD+ oxidoreductase (A-specific), EC 1.3.1.9
   5-methyl-trans-hex-2-enoyl-ACP + H+ + NADH → 5-methyl-hexanoyl-ACP + NAD+  (cytosol)
   Genes: GYQ_RS0106515

33. 4-methyl-3-oxo-hexanoyl-ACPmalonyl-[acyl-carrier-protein] C-acyltransferase (decarboxylating), EC 2.3.1.41
   2-methylbutanoyl-ACP,2-methylbutyryl-ACP + H+ + Malonyl-[acyl-carrier protein] → 4-methyl-3-oxo-hexanoyl-ACP + acyl carrier protein + CO2  (cytosol)
   Genes: GYQ_RS0106315 and GYQ_RS0106310

34. 4-methyl-3-oxo-hexanoyl-ACPNADP+ oxidoreductase, EC 1.1.1.100
   4-methyl-3-oxo-hexanoyl-ACP + H+ + NADPH ⇌ 4-methyl-3-hydroxy-hexanoyl-ACP + NADP+  (cytosol)
   Genes: GYQ_RS0101450 or GYQ_RS0116720 or GYQ_RS0116830 or GYQ_RS0110070 or GYQ_RS0108865 or GYQ_RS0114800

35. 4-methyl-3-hydroxy-hexanoyl-ACP hydro-lyase, EC 4.2.1.59
   4-methyl-3-hydroxy-hexanoyl-ACP → 4-methyl-trans-hex-2-enoyl-ACP + H2O  (cytosol)

36. 4mthex2eACP[c][e]:nad[c]P+ oxidoreductase (A-specific), EC 1.3.1.10
   4-methyl-trans-hex-2-enoyl-ACP + H+ + NADPH → 4-methyl-hexanoyl-ACP + NADP+  (cytosol)
   Genes: GYQ_RS0104635

37. 4-methyl-hexanoyl-ACPmalonyl-[acyl-carrier-protein] C-acyltransferase (decarboxylating), EC 2.3.1.41
   4-methyl-hexanoyl-ACP + H+ + Malonyl-[acyl-carrier protein] → 6-methyl-3-oxo-octanoyl-ACP + acyl carrier protein + CO2  (cytosol)
   Genes: GYQ_RS0106315 and GYQ_RS0106310

38. 6-methyl-3-oxo-octanoyl-ACPNADP+ oxidoreductase, EC 1.1.1.100
   6-methyl-3-oxo-octanoyl-ACP + H+ + NADPH ⇌ 6-methyl-3-hydroxy-octanoyl-ACP + NADP+  (cytosol)
   Genes: GYQ_RS0116830 or GYQ_RS0116720 or GYQ_RS0101450 or GYQ_RS0108865 or GYQ_RS0114800 or GYQ_RS0110070

39. 6-methyl-3-hydroxy-octanoyl-ACP hydro-lyase, EC 4.2.1.59
   6-methyl-3-hydroxy-octanoyl-ACP → 6-methyl-trans-oct-2-enoyl-ACP + H2O  (cytosol)

40. 6mtoct2eACP[c][e]:nad[c]P+ oxidoreductase (A-specific), EC 1.3.1.10
   6-methyl-trans-oct-2-enoyl-ACP + H+ + NADPH → 6-methyl-octanoyl-ACP + NADP+  (cytosol)
   Genes: GYQ_RS0104635

41. 6-methyl-octanoyl-ACPmalonyl-[acyl-carrier-protein] C-acyltransferase (decarboxylating), EC 2.3.1.41
   6-methyl-octanoyl-ACP + H+ + Malonyl-[acyl-carrier protein] → 8-methyl-3-oxo-decanoyl-ACP + acyl carrier protein + CO2  (cytosol)
   Genes: GYQ_RS0106315 and GYQ_RS0106310

42. 8-methyl-3-oxo-decanoyl-ACPNADP+ oxidoreductase, EC 1.1.1.100
   8-methyl-3-oxo-decanoyl-ACP + H+ + NADPH ⇌ 8-methyl-3-hydroxy-decanoyl-ACP + NADP+  (cytosol)
   Genes: GYQ_RS0116720 or GYQ_RS0116830 or GYQ_RS0101450 or GYQ_RS0108865 or GYQ_RS0114800 or GYQ_RS0110070

43. 8-methyl-3-hydroxy-decanoyl-ACP hydro-lyase, EC 4.2.1.59
   8-methyl-3-hydroxy-decanoyl-ACP → 8-methyl-trans-dec-2-enoyl-ACP + H2O  (cytosol)

44. 8mtdec2eACP[c][e]:nad[c]P+ oxidoreductase (A-specific), EC 1.3.1.10
   8-methyl-trans-dec-2-enoyl-ACP + H+ + NADPH → 8-methyl-decanoyl-ACP + NADP+  (cytosol)
   Genes: GYQ_RS0104635

45. 8-methyl-decanoyl-ACPmalonyl-[acyl-carrier-protein] C-acyltransferase (decarboxylating), EC 2.3.1.41
   8-methyl-decanoyl-ACP + H+ + Malonyl-[acyl-carrier protein] → 10-methyl-3-oxo-dodecanoyl-ACP + acyl carrier protein + CO2  (cytosol)
   Genes: GYQ_RS0106315 and GYQ_RS0106310

46. 10-methyl-3-oxo-dodecanoyl-ACPNADP+ oxidoreductase, EC 1.1.1.100
   10-methyl-3-oxo-dodecanoyl-ACP + H+ + NADPH ⇌ 10-methyl-3-hydroxy-dodecanoyl-ACP + NADP+  (cytosol)
   Genes: GYQ_RS0110070 or GYQ_RS0114800 or GYQ_RS0108865 or GYQ_RS0101450 or GYQ_RS0116720 or GYQ_RS0116830

47. 10-methyl-3-hydroxy-dodecanoyl-ACP hydro-lyase, EC 4.2.1.59
   10-methyl-3-hydroxy-dodecanoyl-ACP → 10-methyl-trans-dodec-2-enoyl-ACP + H2O  (cytosol)

48. 10mtddec2eACP[c][e]:nad[c]P+ oxidoreductase (A-specific), EC 1.3.1.10
   10-methyl-trans-dodec-2-enoyl-ACP + H+ + NADPH → 10-methyl-dodecanoyl-ACP + NADP+  (cytosol)
   Genes: GYQ_RS0104635

49. 10-methyl-dodecanoyl-ACPmalonyl-[acyl-carrier-protein] C-acyltransferase (decarboxylating), EC 2.3.1.41
   10-methyl-dodecanoyl-ACP + H+ + Malonyl-[acyl-carrier protein] → 12-methyl-3-oxo-tetra-decanoyl-ACP + acyl carrier protein + CO2  (cytosol)
   Genes: GYQ_RS0106310 and GYQ_RS0106315

50. 12-methyl-3-oxo-tetra-decanoyl-ACPNADP+ oxidoreductase, EC 1.1.1.100
   12-methyl-3-oxo-tetra-decanoyl-ACP + H+ + NADPH ⇌ 12-methyl-3-hydroxy-tetra-decanoyl-ACP + NADP+  (cytosol)
   Genes: GYQ_RS0101450 or GYQ_RS0116830 or GYQ_RS0116720 or GYQ_RS0110070 or GYQ_RS0108865 or GYQ_RS0114800

51. 12-methyl-3-hydroxy-tetra-decanoyl-ACP hydro-lyase, EC 4.2.1.59
   12-methyl-3-hydroxy-tetra-decanoyl-ACP → 12-methyl-trans-tetra-dec-2-enoyl-ACP + H2O  (cytosol)

52. 12mtmrs2eACP[c][e]:nad[c]P+ oxidoreductase (A-specific), EC 1.3.1.10
   12-methyl-trans-tetra-dec-2-enoyl-ACP + H+ + NADPH → 12-methyl-tetra-decanoyl-ACP + NADP+  (cytosol)
   Genes: GYQ_RS0104635

53. 12-methyl-tetra-decanoyl-ACPmalonyl-[acyl-carrier-protein] C-acyltransferase (decarboxylating), EC 2.3.1.41
   12-methyl-tetra-decanoyl-ACP + H+ + Malonyl-[acyl-carrier protein] → 14-methyl-3-oxo-hexa-decanoyl-ACP + acyl carrier protein + CO2  (cytosol)
   Genes: GYQ_RS0106315 and GYQ_RS0106310

54. 14-methyl-3-oxo-hexa-decanoyl-ACPNADP+ oxidoreductase, EC 1.1.1.100
   14-methyl-3-oxo-hexa-decanoyl-ACP + H+ + NADPH ⇌ 14-methyl-3-hydroxy-hexa-decanoyl-ACP + NADP+  (cytosol)
   Genes: GYQ_RS0101450 or GYQ_RS0116830 or GYQ_RS0116720 or GYQ_RS0110070 or GYQ_RS0114800 or GYQ_RS0108865

55. 14-methyl-3-hydroxy-hexa-decanoyl-ACP hydro-lyase, EC 4.2.1.59
   14-methyl-3-hydroxy-hexa-decanoyl-ACP → 14-methyl-trans-hexa-dec-2-enoyl-ACP + H2O  (cytosol)

56. 14mtpalm2eACP[c][e]:nad[c]P+ oxidoreductase (A-specific), EC 1.3.1.10
   14-methyl-trans-hexa-dec-2-enoyl-ACP + H+ + NADPH → 14-methyl-hexa-decanoyl-ACP + NADP+  (cytosol)
   Genes: GYQ_RS0104635

57. 14-methyl-trans-hexa-dec-2-enoyl-ACPNAD+ oxidoreductase (A-specific), EC 1.3.1.9
   14-methyl-trans-hexa-dec-2-enoyl-ACP + H+ + NADH → 14-methyl-hexa-decanoyl-ACP + NAD+  (cytosol)
   Genes: GYQ_RS0106515

58. 12-methyl-trans-tetra-dec-2-enoyl-ACPNAD+ oxidoreductase (A-specific), EC 1.3.1.9
   12-methyl-trans-tetra-dec-2-enoyl-ACP + H+ + NADH → 12-methyl-tetra-decanoyl-ACP + NAD+  (cytosol)
   Genes: GYQ_RS0106515

59. 10-methyl-trans-dodec-2-enoyl-ACPNAD+ oxidoreductase (A-specific), EC 1.3.1.9
   10-methyl-trans-dodec-2-enoyl-ACP + H+ + NADH → 10-methyl-dodecanoyl-ACP + NAD+  (cytosol)
   Genes: GYQ_RS0106515

60. 8-methyl-trans-dec-2-enoyl-ACPNAD+ oxidoreductase (A-specific), EC 1.3.1.9
   8-methyl-trans-dec-2-enoyl-ACP + H+ + NADH → 8-methyl-decanoyl-ACP + NAD+  (cytosol)
   Genes: GYQ_RS0106515

61. 6-methyl-trans-oct-2-enoyl-ACPNAD+ oxidoreductase (A-specific), EC 1.3.1.9
   6-methyl-trans-oct-2-enoyl-ACP + H+ + NADH → 6-methyl-octanoyl-ACP + NAD+  (cytosol)
   Genes: GYQ_RS0106515

62. 4-methyl-trans-hex-2-enoyl-ACPNAD+ oxidoreductase (A-specific), EC 1.3.1.9
   4-methyl-trans-hex-2-enoyl-ACP + H+ + NADH → 4-methyl-hexanoyl-ACP + NAD+  (cytosol)
   Genes: GYQ_RS0106515

63. enoyl-[acyl-carrier-protein] reductase (NADH) (n-C10:0), EC 1.3.1.9
   H+ + NADH + trans-Dec-2-enoyl-[acyl-carrier protein] → Decanoyl-ACP (n-C10:0ACP) + NAD+  (cytosol)
   Genes: GYQ_RS0106515

64. 3-oxoacyl-[acyl-carrier-protein] synthase (n-C12:0), EC 2.3.1.41
   Decanoyl-ACP (n-C10:0ACP) + H+ + Malonyl-[acyl-carrier protein] → 3-Oxododecanoyl-[acyl-carrier protein] + acyl carrier protein + CO2  (cytosol)
   Genes: GYQ_RS0106315 and GYQ_RS0106310

65. 3-oxoacyl-[acyl-carrier-protein] reductase (n-C12:0), EC 1.1.1.100
   3-Oxododecanoyl-[acyl-carrier protein] + H+ + NADPH ⇌ (R)-3-Hydroxydodecanoyl-[acyl-carrier protein] + NADP+  (cytosol)
   Genes: GYQ_RS0101450 or GYQ_RS0116830 or GYQ_RS0116720 or GYQ_RS0110070 or GYQ_RS0114800 or GYQ_RS0108865

66. enoyl-[acyl-carrier-protein] reductase (NADPH) (n-C10:0), EC 1.3.1.10
   H+ + NADPH + trans-Dec-2-enoyl-[acyl-carrier protein] → Decanoyl-ACP (n-C10:0ACP) + NADP+  (cytosol)
   Genes: GYQ_RS0104635

67. 10mtundec2eACP[c][e]:nad[c]P+ oxidoreductase (A-specific), EC 1.3.1.10
   10-methyl-trans-undec-2-enoyl-ACP + H+ + NADPH → 10-methyl-undecanoyl-ACP + NADP+  (cytosol)
   Genes: GYQ_RS0104635

68. 10-methyl-undecanoyl-ACPmalonyl-[acyl-carrier-protein] C-acyltransferase (decarboxylating), EC 2.3.1.41
   10-methyl-undecanoyl-ACP + H+ + Malonyl-[acyl-carrier protein] → 12-methyl-3-oxo-tridecanoyl-ACP + acyl carrier protein + CO2  (cytosol)
   Genes: GYQ_RS0106310 and GYQ_RS0106315

69. 12-methyl-3-oxo-tridecanoyl-ACPNADP+ oxidoreductase, EC 1.1.1.100
   12-methyl-3-oxo-tridecanoyl-ACP + H+ + NADPH ⇌ 12-methyl-3-hydroxy-tridecanoyl-ACP + NADP+  (cytosol)
   Genes: GYQ_RS0101450 or GYQ_RS0116830 or GYQ_RS0116720 or GYQ_RS0110070 or GYQ_RS0114800 or GYQ_RS0108865

70. 10-methyl-trans-undec-2-enoyl-ACPNAD+ oxidoreductase (A-specific), EC 1.3.1.9
   10-methyl-trans-undec-2-enoyl-ACP + H+ + NADH → 10-methyl-undecanoyl-ACP + NAD+  (cytosol)
   Genes: GYQ_RS0106515

71. enoyl-[acyl-carrier-protein] reductase (NADH) (n-C12:0), EC 1.3.1.9
   H+ + NADH + trans-Dodec-2-enoyl-[acyl-carrier protein] → Dodecanoyl-ACP (n-C12:0ACP) + NAD+  (cytosol)
   Genes: GYQ_RS0106515

72. 3-oxoacyl-[acyl-carrier-protein] synthase (n-C14:0), EC 2.3.1.41
   Dodecanoyl-ACP (n-C12:0ACP) + H+ + Malonyl-[acyl-carrier protein] → 3-Oxotetradecanoyl-[acyl-carrier protein] + acyl carrier protein + CO2  (cytosol)
   Genes: GYQ_RS0106310 and GYQ_RS0106315

73. 3-oxoacyl-[acyl-carrier-protein] reductase (n-C14:0), EC 1.1.1.100
   3-Oxotetradecanoyl-[acyl-carrier protein] + H+ + NADPH ⇌ (R)-3-Hydroxytetradecanoyl-[acyl-carrier protein] + NADP+  (cytosol)
   Genes: GYQ_RS0114800 or GYQ_RS0108865 or GYQ_RS0110070 or GYQ_RS0116720 or GYQ_RS0116830 or GYQ_RS0101450

74. enoyl-[acyl-carrier-protein] reductase (NADPH) (n-C12:0), EC 1.3.1.10
   H+ + NADPH + trans-Dodec-2-enoyl-[acyl-carrier protein] → Dodecanoyl-ACP (n-C12:0ACP) + NADP+  (cytosol)
   Genes: GYQ_RS0104635

75. 12mttritec2eACP[c][e]:nad[c]P+ oxidoreductase (A-specific), EC 1.3.1.10
   12-methyl-trans-tridec-2-enoyl-ACP + H+ + NADPH → 12-methyl-tridecanoyl-ACP + NADP+  (cytosol)
   Genes: GYQ_RS0104635

76. 12-methyl-tridecanoyl-ACPmalonyl-[acyl-carrier-protein] C-acyltransferase (decarboxylating), EC 2.3.1.41
   12-methyl-tridecanoyl-ACP + H+ + Malonyl-[acyl-carrier protein] → 14-methyl-3-oxo-pentadecanoyl-ACP + acyl carrier protein + CO2  (cytosol)
   Genes: GYQ_RS0106310 and GYQ_RS0106315

77. 14-methyl-3-oxo-pentadecanoyl-ACPNADP+ oxidoreductase, EC 1.1.1.100
   14-methyl-3-oxo-pentadecanoyl-ACP + H+ + NADPH ⇌ 14-methyl-3-hydroxy-pentadecanoyl-ACP + NADP+  (cytosol)
   Genes: GYQ_RS0108865 or GYQ_RS0114800 or GYQ_RS0110070 or GYQ_RS0116720 or GYQ_RS0116830 or GYQ_RS0101450

78. 12-methyl-trans-tridec-2-enoyl-ACPNAD+ oxidoreductase (A-specific), EC 1.3.1.9
   12-methyl-trans-tridec-2-enoyl-ACP + H+ + NADH → 12-methyl-tridecanoyl-ACP + NAD+  (cytosol)
   Genes: GYQ_RS0106515

79. enoyl-[acyl-carrier-protein] reductase (NADH) (n-C14:0), EC 1.3.1.9
   H+ + NADH + trans-Tetradec-2-enoyl-[acyl-carrier protein] → Myristoyl-ACP (n-C14:0ACP) + NAD+  (cytosol)
   Genes: GYQ_RS0106515

80. 3-oxoacyl-[acyl-carrier-protein] synthase (n-C16:0), EC 2.3.1.41
   H+ + Malonyl-[acyl-carrier protein] + Myristoyl-ACP (n-C14:0ACP) → 3-Oxohexadecanoyl-[acyl-carrier protein] + acyl carrier protein + CO2  (cytosol)
   Genes: GYQ_RS0106315 and GYQ_RS0106310

81. 3-oxoacyl-[acyl-carrier-protein] reductase (n-C16:0), EC 1.1.1.100
   3-Oxohexadecanoyl-[acyl-carrier protein] + H+ + NADPH ⇌ R-3-hydroxypalmitoyl-[acyl-carrier protein] + NADP+  (cytosol)
   Genes: GYQ_RS0108865 or GYQ_RS0114800 or GYQ_RS0110070 or GYQ_RS0116830 or GYQ_RS0116720 or GYQ_RS0101450

82. enoyl-[acyl-carrier-protein] reductase (NADPH) (n-C14:0), EC 1.3.1.10
   H+ + NADPH + trans-Tetradec-2-enoyl-[acyl-carrier protein] → Myristoyl-ACP (n-C14:0ACP) + NADP+  (cytosol)
   Genes: GYQ_RS0104635

83. 14mtpentdec2eACP[c][e]:nad[c]P+ oxidoreductase (A-specific), EC 1.3.1.10
   14-methyl-trans-pentadec-2-enoyl-ACP + H+ + NADPH → 14-methyl-pentadecanoyl-ACP + NADP+  (cytosol)
   Genes: GYQ_RS0104635

84. 14-methyl-trans-pentadec-2-enoyl-ACPNAD+ oxidoreductase (A-specific), EC 1.3.1.9
   14-methyl-trans-pentadec-2-enoyl-ACP + H+ + NADH → 14-methyl-pentadecanoyl-ACP + NAD+  (cytosol)
   Genes: GYQ_RS0106515

85. enoyl-[acyl-carrier-protein] reductase (NADH) (n-C16:0), EC 1.3.1.9
   H+ + NADH + trans-Hexadec-2-enoyl-[acyl-carrier protein] → NAD+ + Palmitoyl-ACP (n-C16:0ACP)  (cytosol)
   Genes: GYQ_RS0106515

86. 3-oxoacyl-[acyl-carrier-protein] synthase (n-C18:0), EC 2.3.1.41
   H+ + Malonyl-[acyl-carrier protein] + Palmitoyl-ACP (n-C16:0ACP) → 3-Oxooctadecanoyl-[acyl-carrier protein] + acyl carrier protein + CO2  (cytosol)
   Genes: GYQ_RS0106310 and GYQ_RS0106315

87. 3-oxoacyl-[acyl-carrier-protein] reductase (n-C18:0), EC 1.1.1.100
   3-Oxooctadecanoyl-[acyl-carrier protein] + H+ + NADPH ⇌ (R)-3-Hydroxyoctadecanoyl-[acyl-carrier protein] + NADP+  (cytosol)
   Genes: GYQ_RS0114800 or GYQ_RS0108865 or GYQ_RS0110070 or GYQ_RS0116720 or GYQ_RS0116830 or GYQ_RS0101450

88. enoyl-[acyl-carrier-protein] reductase (NADPH) (n-C16:0), EC 1.3.1.10
   H+ + NADPH + trans-Hexadec-2-enoyl-[acyl-carrier protein] → NADP+ + Palmitoyl-ACP (n-C16:0ACP)  (cytosol)
   Genes: GYQ_RS0104635

89. enoyl-[acyl-carrier-protein] reductase (NADH) (n-C18:0), EC 1.3.1.9
   H+ + NADH + trans-octadec-2-enoyl-[acyl-carrier protein] → NAD+ + Octadecanoyl-ACP (n-C18:0ACP)  (cytosol)
   Genes: GYQ_RS0106515

90. enoyl-[acyl-carrier-protein] reductase (NADPH) (n-C18:0), EC 1.3.1.10
   H+ + NADPH + trans-octadec-2-enoyl-[acyl-carrier protein] → NADP+ + Octadecanoyl-ACP (n-C18:0ACP)  (cytosol)
   Genes: GYQ_RS0104635

91. enoyl-[acyl-carrier-protein] reductase (NADH) (n-C4:0), EC 1.3.1.9
   But-2-enoyl-[acyl-carrier protein] + H+ + NADH → Butyryl-ACP (n-C4:0ACP) + NAD+  (cytosol)
   Genes: GYQ_RS0106515

92. 3-oxoacyl-[acyl-carrier-protein] synthase (n-C6:0), EC 2.3.1.41
   Butyryl-ACP (n-C4:0ACP) + H+ + Malonyl-[acyl-carrier protein] → 3-Oxohexanoyl-[acyl-carrier protein] + acyl carrier protein + CO2  (cytosol)
   Genes: GYQ_RS0106310 and GYQ_RS0106315

93. 3-oxoacyl-[acyl-carrier-protein] reductase (n-C6:0), EC 1.1.1.100
   3-Oxohexanoyl-[acyl-carrier protein] + H+ + NADPH ⇌ (R)-3-Hydroxyhexanoyl-[acyl-carrier protein] + NADP+  (cytosol)
   Genes: GYQ_RS0114800 or GYQ_RS0108865 or GYQ_RS0110070 or GYQ_RS0116720 or GYQ_RS0116830 or GYQ_RS0101450

94. enoyl-[acyl-carrier-protein] reductase (NADPH) (n-C4:0), EC 1.3.1.10
   But-2-enoyl-[acyl-carrier protein] + H+ + NADPH → Butyryl-ACP (n-C4:0ACP) + NADP+  (cytosol)
   Genes: GYQ_RS0104635

95. 4mtpent2eACP[c][e]:nad[c]P+ oxidoreductase (A-specific), EC 1.3.1.10
   4-methyl-trans-pent-2-enoyl-ACP + H+ + NADPH → 4-methyl-pentanoyl-ACP + NADP+  (cytosol)
   Genes: GYQ_RS0104635

96. 4-methyl-pentanoyl-ACPmalonyl-[acyl-carrier-protein] C-acyltransferase (decarboxylating), EC 2.3.1.41
   4-methyl-pentanoyl-ACP + H+ + Malonyl-[acyl-carrier protein] → 6-methyl-3-oxo-heptanoyl-ACP + acyl carrier protein + CO2  (cytosol)
   Genes: GYQ_RS0106315 and GYQ_RS0106310

97. 6-methyl-3-oxo-heptanoyl-ACPNADP+ oxidoreductase, EC 1.1.1.100
   6-methyl-3-oxo-heptanoyl-ACP + H+ + NADPH ⇌ 6-methyl-3-hydroxy-heptanoyl-ACP + NADP+  (cytosol)
   Genes: GYQ_RS0116720 or GYQ_RS0116830 or GYQ_RS0101450 or GYQ_RS0108865 or GYQ_RS0114800 or GYQ_RS0110070

98. 4-methyl-trans-pent-2-enoyl-ACPNAD+ oxidoreductase (A-specific), EC 1.3.1.9
   4-methyl-trans-pent-2-enoyl-ACP + H+ + NADH → 4-methyl-pentanoyl-ACP + NAD+  (cytosol)
   Genes: GYQ_RS0106515

99. enoyl-[acyl-carrier-protein] reductase (NADH) (n-C6:0), EC 1.3.1.9
   H+ + NADH + trans-Hex-2-enoyl-[acyl-carrier protein] → Hexanoyl-ACP (n-C6:0ACP) + NAD+  (cytosol)
   Genes: GYQ_RS0106515

100. 3-oxoacyl-[acyl-carrier-protein] synthase (n-C8:0), EC 2.3.1.41
   H+ + Hexanoyl-ACP (n-C6:0ACP) + Malonyl-[acyl-carrier protein] → 3-Oxooctanoyl-[acyl-carrier protein] + acyl carrier protein + CO2  (cytosol)
   Genes: GYQ_RS0106310 and GYQ_RS0106315

101. 3-oxoacyl-[acyl-carrier-protein] reductase (n-C8:0), EC 1.1.1.100
   3-Oxooctanoyl-[acyl-carrier protein] + H+ + NADPH ⇌ (R)-3-Hydroxyoctanoyl-[acyl-carrier protein] + NADP+  (cytosol)
   Genes: GYQ_RS0110070 or GYQ_RS0108865 or GYQ_RS0114800 or GYQ_RS0101450 or GYQ_RS0116830 or GYQ_RS0116720

102. enoyl-[acyl-carrier-protein] reductase (NADPH) (n-C6:0), EC 1.3.1.10
   H+ + NADPH + trans-Hex-2-enoyl-[acyl-carrier protein] → Hexanoyl-ACP (n-C6:0ACP) + NADP+  (cytosol)
   Genes: GYQ_RS0104635

103. 6mthept2eACP[c][e]:nad[c]P+ oxidoreductase (A-specific), EC 1.3.1.10
   6-methyl-trans-hept-2-enoyl-ACP + H+ + NADPH → 6-methyl-heptanoyl-ACP + NADP+  (cytosol)
   Genes: GYQ_RS0104635

104. 6-methyl-heptanoyl-ACPmalonyl-[acyl-carrier-protein] C-acyltransferase (decarboxylating), EC 2.3.1.41
   6-methyl-heptanoyl-ACP + H+ + Malonyl-[acyl-carrier protein] → 8-methyl-3-oxo-nonanoyl-ACP + acyl carrier protein + CO2  (cytosol)
   Genes: GYQ_RS0106315 and GYQ_RS0106310

105. 8-methyl-3-oxo-nonanoyl-ACPNADP+ oxidoreductase, EC 1.1.1.100
   8-methyl-3-oxo-nonanoyl-ACP + H+ + NADPH ⇌ 8-methyl-3-hydroxy-nonanoyl-ACP + NADP+  (cytosol)
   Genes: GYQ_RS0110070 or GYQ_RS0114800 or GYQ_RS0108865 or GYQ_RS0101450 or GYQ_RS0116830 or GYQ_RS0116720

106. 6-methyl-trans-hept-2-enoyl-ACPNAD+ oxidoreductase (A-specific), EC 1.3.1.9
   6-methyl-trans-hept-2-enoyl-ACP + H+ + NADH → 6-methyl-heptanoyl-ACP + NAD+  (cytosol)
   Genes: GYQ_RS0106515

107. enoyl-[acyl-carrier-protein] reductase (NADH) (n-C8:0), EC 1.3.1.9
   H+ + NADH + trans-Oct-2-enoyl-[acyl-carrier protein] → NAD+ + Octanoyl-ACP (n-C8:0ACP)  (cytosol)
   Genes: GYQ_RS0106515

108. 3-oxoacyl-[acyl-carrier-protein] synthase (n-C10:0), EC 2.3.1.41
   H+ + Malonyl-[acyl-carrier protein] + Octanoyl-ACP (n-C8:0ACP) → 3-Oxodecanoyl-[acyl-carrier protein] + acyl carrier protein + CO2  (cytosol)
   Genes: GYQ_RS0106315 and GYQ_RS0106310

109. 3-oxoacyl-[acyl-carrier-protein] reductase (n-C10:0), EC 1.1.1.100
   3-Oxodecanoyl-[acyl-carrier protein] + H+ + NADPH ⇌ (R)-3-Hydroxydecanoyl-[acyl-carrier protein] + NADP+  (cytosol)
   Genes: GYQ_RS0116720 or GYQ_RS0116830 or GYQ_RS0101450 or GYQ_RS0114800 or GYQ_RS0108865 or GYQ_RS0110070

110. enoyl-[acyl-carrier-protein] reductase (NADPH) (n-C8:0), EC 1.3.1.10
   H+ + NADPH + trans-Oct-2-enoyl-[acyl-carrier protein] → NADP+ + Octanoyl-ACP (n-C8:0ACP)  (cytosol)
   Genes: GYQ_RS0104635

111. 8mtnon2eACP[c][e]:nad[c]P+ oxidoreductase (A-specific), EC 1.3.1.10
   8-methyl-trans-non-2-enoyl-ACP + H+ + NADPH → 8-methyl-nonanoyl-ACP + NADP+  (cytosol)
   Genes: GYQ_RS0104635

112. 8-methyl-nonanoyl-ACPmalonyl-[acyl-carrier-protein] C-acyltransferase (decarboxylating), EC 2.3.1.41
   8-methyl-nonanoyl-ACP + H+ + Malonyl-[acyl-carrier protein] → 10-methyl-3-oxo-undecanoyl-ACP + acyl carrier protein + CO2  (cytosol)
   Genes: GYQ_RS0106315 and GYQ_RS0106310

113. 10-methyl-3-oxo-undecanoyl-ACPNADP+ oxidoreductase, EC 1.1.1.100
   10-methyl-3-oxo-undecanoyl-ACP + H+ + NADPH ⇌ 10-methyl-3-hydroxy-undecanoyl-ACP + NADP+  (cytosol)
   Genes: GYQ_RS0110070 or GYQ_RS0108865 or GYQ_RS0114800 or GYQ_RS0101450 or GYQ_RS0116720 or GYQ_RS0116830

114. 8-methyl-trans-non-2-enoyl-ACPNAD+ oxidoreductase (A-specific), EC 1.3.1.9
   8-methyl-trans-non-2-enoyl-ACP + H+ + NADH → 8-methyl-nonanoyl-ACP + NAD+  (cytosol)
   Genes: GYQ_RS0106515

115. 3-hydroxyacyl-CoA dehydratase (3-hydroxyisobutyryl-CoA), EC 4.2.1.17
   2-Methylprop-2-enoyl-CoA + H2O → (S)-3-Hydroxyisobutyryl-CoA  (cytosol)
   Genes: GYQ_RS0104895 or GYQ_RS0114415

116. 2-Methylprop-2-enoyl-CoA (2-Methylbut-2-enoyl-CoA), EC 4.2.1.17
   2-methylcrotonoyl-CoA(4-) + H2O ⇌ (2S,3S)-3-hydroxy-2-methylbutanoyl-CoA(4-)  (cytosol)
   Genes: (GYQ_RS0114415 or GYQ_RS0104895) or GYQ_RS0116680

117. 3-hydroxyacyl-CoA dehydrogenase (2-Methylacetoacetyl-CoA), EC 1.1.1.35
   (2S,3S)-3-hydroxy-2-methylbutanoyl-CoA(4-) + NAD+ ⇌ 2-methylacetoacetyl-CoA(4-) + H+ + NADH  (cytosol)
   Genes: GYQ_RS0116680 and GYQ_RS0116680

118. Fatty-Acid- Coenzyme A Ligase (Tetradecanoate), EC 6.2.1.3
   ATP + CoA + tetradecanoate (n-C14:0) → AMP + Diphosphate + Tetradecanoyl-CoA (n-C14:0CoA)  (cytosol)
   Genes: GYQ_RS0102550 or GYQ_RS0114425 or GYQ_RS0105725 or GYQ_RS0105775 or GYQ_RS0109965

119. C160 Fatty Acid Activation, EC 6.2.1.3
   ATP + CoA + Hexadecanoate (n-C16:0) → AMP + Palmitoyl-CoA (n-C16:0CoA) + Diphosphate  (cytosol)
   Genes: (GYQ_RS0105725 or GYQ_RS0114425 or GYQ_RS0102550 or GYQ_RS0109965 or GYQ_RS0105775) or GYQ_RS0109965

120. Fatty-Acid- Coenzyme A Ligase (Hexadecenoate)
   ATP + CoA + Hexadecenoate (n-C16:1) ⇌ AMP + Hexadecenoyl-CoA (n-C16:1CoA) + Diphosphate  (cytosol)
   Genes: GYQ_RS0105725 or GYQ_RS0114425 or GYQ_RS0102550 or GYQ_RS0109965 or GYQ_RS0105775

121. C180 Fatty Acid Activation, EC 6.2.1.3
   ATP + CoA + octadecanoate (n-C18:0) → AMP + Diphosphate + Stearoyl-CoA (n-C18:0CoA)  (cytosol)
   Genes: GYQ_RS0105725 or GYQ_RS0114425 or GYQ_RS0102550 or GYQ_RS0109965 or GYQ_RS0105775

122. C181 Fatty Acid Activation, EC 6.2.1.3
   ATP + CoA + octadecenoate (n-C18:1) → AMP + Octadecenoyl-CoA (n-C18:1CoA) + Diphosphate  (cytosol)
   Genes: GYQ_RS0109965 or GYQ_RS0105775 or GYQ_RS0105725 or GYQ_RS0114425 or GYQ_RS0102550

123. fatty-acid--CoA ligase (ANTEISO15), EC 6.2.1.3
   ATP + CoA + Fatty acid (Anteiso-C15:0) ⇌ fa4coa,Anteiso-C15:0 CoA Anteisopentadecanoyl-CoA + AMP + Diphosphate  (cytosol)
   Genes: GYQ_RS0102550 or GYQ_RS0105725 or GYQ_RS0114425 or GYQ_RS0105775 or GYQ_RS0109965

124. fatty-acid--CoA ligase (ANTEISO17), EC 6.2.1.3
   ATP + CoA + Fatty acid (Anteiso-C17:0) ⇌ fa12coa,Anteiso-C17:0 CoA Anteisoheptadecanoyl-CoA + AMP + Diphosphate  (cytosol)
   Genes: GYQ_RS0102550 or GYQ_RS0114425 or GYQ_RS0105725 or GYQ_RS0105775 or GYQ_RS0109965

125. fatty-acid--CoA ligase (ISO14), EC 6.2.1.3
   ATP + CoA + Fatty acid (Iso-C14:0) ⇌ AMP + fa1coa,Iso-C14:0 CoA Isotetradecanoyl-CoA + Diphosphate  (cytosol)
   Genes: GYQ_RS0105775 or GYQ_RS0109965 or GYQ_RS0102550 or GYQ_RS0114425 or GYQ_RS0105725

126. fatty-acid--CoA ligase (ISO15), EC 6.2.1.3
   ATP + CoA + Fatty acid (Iso-C15:0) ⇌ AMP + fa3coa,Iso-C15:0 CoA Isopentadecanoyl-CoA + Diphosphate  (cytosol)
   Genes: GYQ_RS0102550 or GYQ_RS0114425 or GYQ_RS0105725 or GYQ_RS0105775 or GYQ_RS0109965

127. fatty-acid--CoA ligase (ISO16), EC 6.2.1.3
   ATP + CoA + Fatty acid (iso-C16:0) ⇌ AMP + fa6coa,Iso-C16:0 CoA Isohexadecanoyl-CoA + Diphosphate  (cytosol)
   Genes: GYQ_RS0102550 or GYQ_RS0114425 or GYQ_RS0105725 or GYQ_RS0105775 or GYQ_RS0109965

128. fatty-acid--CoA ligase (ISO17), EC 6.2.1.3
   ATP + CoA + Fatty acid (Iso-C17:0) ⇌ AMP + fa11coa, Iso-C17:0 CoA Isoheptadecanoyl-CoA + Diphosphate  (cytosol)
   Genes: GYQ_RS0109965 or GYQ_RS0105775 or GYQ_RS0105725 or GYQ_RS0114425 or GYQ_RS0102550

129. 3-hydroxyacyl-CoA dehydrogenase (acetoacetyl-CoA), EC 1.1.1.35
   Acetoacetyl-CoA + H+ + NADH ⇌ (S)-3-hydroxybutanoyl-CoA(4-) + NAD+  (cytosol)
   Genes: GYQ_RS0116680 and GYQ_RS0116680

130. 3-hydroxyacyl-CoA dehydratase (3-hydroxybutanoyl-CoA), EC 4.2.1.17
   (S)-3-hydroxybutanoyl-CoA(4-) ⇌ crotonoyl-CoA(4-) + H2O  (cytosol)
   Genes: GYQ_RS0104895 or GYQ_RS0114415

131. 3-hydroxyacyl-CoA dehydrogenase (3-oxohexanoyl-CoA), EC 1.1.1.35
   3-Oxohexanoyl-CoA + H+ + NADH ⇌ (S)-3-Hydroxyhexanoyl-CoA + NAD+  (cytosol)
   Genes: GYQ_RS0116680 and GYQ_RS0116680

132. 3-hydroxyacyl-CoA dehydrogenase (3-oxooctanoyl-CoA), EC 1.1.1.35
   3-Oxooctanoyl-CoA + H+ + NADH ⇌ (S)-3-Hydroxyoctanoyl-CoA + NAD+  (cytosol)
   Genes: GYQ_RS0116680 and GYQ_RS0116680

133. 3-hydroxyacyl-CoA dehydratase (3-hydroxyoctanoyl-CoA), EC 4.2.1.17
   (S)-3-Hydroxyoctanoyl-CoA ⇌ H2O + trans-Oct-2-enoyl-CoA  (cytosol)
   Genes: GYQ_RS0114415 or GYQ_RS0104895

134. 3-hydroxyacyl-CoA dehydrogenase (3-oxodecanoyl-CoA), EC 1.1.1.35
   3-Oxodecanoyl-CoA + H+ + NADH ⇌ (S)-3-Hydroxydecanoyl-CoA + NAD+  (cytosol)
   Genes: GYQ_RS0116680 and GYQ_RS0116680

135. 3-hydroxyacyl-CoA dehydratase (3-hydroxydecanoyl-CoA), EC 4.2.1.17
   (S)-3-Hydroxydecanoyl-CoA ⇌ trans-Dec-2-enoyl-CoA + H2O  (cytosol)
   Genes: GYQ_RS0104895 or GYQ_RS0114415

136. 3-hydroxyacyl-CoA dehydrogenase (3-oxododecanoyl-CoA), EC 1.1.1.35
   3-Oxododecanoyl-CoA + H+ + NADH ⇌ (S)-3-Hydroxydodecanoyl-CoA + NAD+  (cytosol)
   Genes: GYQ_RS0116680 and GYQ_RS0116680

137. 3-hydroxyacyl-CoA dehydratase (3-hydroxydodecanoyl-CoA), EC 4.2.1.17
   (S)-3-Hydroxydodecanoyl-CoA ⇌ trans-Dodec-2-enoyl-CoA + H2O  (cytosol)
   Genes: GYQ_RS0114415 or GYQ_RS0104895

138. 3-hydroxyacyl-CoA dehydrogenase (3-oxotetradecanoyl-CoA), EC 1.1.1.35
   3-Oxotetradecanoyl-CoA + H+ + NADH ⇌ (S)-3-Hydroxytetradecanoyl-CoA + NAD+  (cytosol)
   Genes: GYQ_RS0116680 and GYQ_RS0116680

139. 3-hydroxyacyl-CoA dehydratase (3-hydroxytetradecanoyl-CoA), EC 4.2.1.17
   (S)-3-Hydroxytetradecanoyl-CoA ⇌ H2O + trans-Tetradec-2-enoyl-CoA  (cytosol)
   Genes: GYQ_RS0114415 or GYQ_RS0104895

140. 3-hydroxyacyl-CoA dehydrogenase (3-oxohexadecanoyl-CoA), EC 1.1.1.35
   3-oxopalmitoyl-CoA(4-) + H+ + NADH ⇌ (S)-3-Hydroxyhexadecanoyl-CoA + NAD+  (cytosol)
   Genes: GYQ_RS0116680 and GYQ_RS0116680

141. 3-hydroxyacyl-CoA dehydratase (3-hydroxyhexadecanoyl-CoA), EC 4.2.1.17
   (S)-3-Hydroxyhexadecanoyl-CoA ⇌ H2O + trans-Hexadec-2-enoyl-CoA  (cytosol)
   Genes: GYQ_RS0104895 or GYQ_RS0114415

142. 3-hydroxyadipyl-CoA dehydrogenase (NADH), EC 1.1.1.35
   (3S)-3-Hydroxyadipyl-CoA + NAD+ → H+ + NADH + 3-Oxoadipyl-CoA  (cytosol)
   Genes: GYQ_RS0116680 and GYQ_RS0116680

143. beta-ketoacyl-ACP synthase, EC 2.3.1.41
   Acetyl-ACP + H+ + Malonyl-[acyl-carrier protein] → acyl carrier protein + Acetoacetyl-ACP + CO2  (cytosol)
   Genes: GYQ_RS0106315 and GYQ_RS0106310

144. 3-oxoacyl-[acyl-carrier-protein] reductase (n-C4:0), EC 1.1.1.100
   Acetoacetyl-ACP + H+ + NADPH ⇌ (3R)-3-Hydroxyacyl-[acyl-carrier protein] + NADP+  (cytosol)
   Genes: GYQ_RS0116830 or GYQ_RS0116720 or GYQ_RS0101450 or GYQ_RS0114800 or GYQ_RS0108865 or GYQ_RS0110070